Transport, Inner Membrane in an organism or community that the file does not name
Subsystem of bin13.mdl (vicru93/Community-scale-metabolic-modelling-in-AD), a genome-scale metabolic model of an organism or community that the file does not name. It holds 10 reactions and 33 genes.
The model file names no subsystems; reactions are grouped by the subsystem or pathway that their identifiers have in BiGG, VMH, KEGG or MetaCyc, so a group may be only a fragment of its pathway.

- L-Proline [extracellular space] + Na+ [extracellular space] ⇌ L-Proline [cytosol] + Na+ [cytosol]. Na+/Proline-L symporter, encoded by (bin13.fa_assembly.RAST.CDS.1271 and bin13.fa_assembly.RAST.CDS.1271_mRNA) or bin13.fa_assembly.RAST.CDS.2000.
- H2O [cytosol] + ATP [cytosol] + Spermidine [extracellular space] → ADP [cytosol] + Phosphate [cytosol] + H+ [cytosol] + Spermidine [cytosol]. spermidine transport via ABC system (EC 3.6.3.31), encoded by bin13.fa_assembly.RAST.CDS.1670 and bin13.fa_assembly.RAST.CDS.1670_mRNA.
- H2O [cytosol] + ATP [cytosol] + Putrescine [extracellular space] → ADP [cytosol] + Phosphate [cytosol] + H+ [cytosol] + Putrescine [cytosol]. putrescine transport via ABC system (EC 3.6.3.31), encoded by bin13.fa_assembly.RAST.CDS.1670 and bin13.fa_assembly.RAST.CDS.1670_mRNA.
- H2O [cytosol] + ATP [cytosol] + L-Isoleucine [extracellular space] → ADP [cytosol] + Phosphate [cytosol] + H+ [cytosol] + L-Isoleucine [cytosol]. nonpolar-amino-acid-transporting ATPase (EC 3.6.3.22), encoded by bin13.fa_assembly.RAST.CDS.1275 and bin13.fa_assembly.RAST.CDS.1572_mRNA and bin13.fa_assembly.RAST.CDS.1937 and bin13.fa_assembly.RAST.CDS.1937_mRNA and bin13.fa_assembly.RAST.CDS.1935 and bin13.fa_assembly.RAST.CDS.1274 and bin13.fa_assembly.RAST.CDS.1287_mRNA and bin13.fa_assembly.RAST.CDS.1936 and bin13.fa_assembly.RAST.CDS.1288_mRNA and bin13.fa_assembly.RAST.CDS.1934 and bin13.fa_assembly.RAST.CDS.691 and bin13.fa_assembly.RAST.CDS.1935_mRNA and bin13.fa_assembly.RAST.CDS.691_mRNA and bin13.fa_assembly.RAST.CDS.1572 and bin13.fa_assembly.RAST.CDS.1275_mRNA and bin13.fa_assembly.RAST.CDS.1274_mRNA and bin13.fa_assembly.RAST.CDS.1288 and bin13.fa_assembly.RAST.CDS.1287 and bin13.fa_assembly.RAST.CDS.1936_mRNA and bin13.fa_assembly.RAST.CDS.1934_mRNA.
- H2O [cytosol] + ATP [cytosol] + Calomide [extracellular space] → ADP [cytosol] + Phosphate [cytosol] + H+ [cytosol] + Calomide [cytosol]. Adenosylcobalamin transport via ABC system (periplasm) (EC 3.6.3.33), encoded by bin13.fa_assembly.RAST.CDS.1204.
- H2O [cytosol] + ATP [cytosol] + Ala-Ala [extracellular space] → ADP [cytosol] + Phosphate [cytosol] + H+ [cytosol] + Ala-Ala [cytosol]. D-alanyl-D-alanine (DalaDala) transport via ABC system (periplasm) (EC 3.6.3.23), encoded by bin13.fa_assembly.RAST.CDS.1538 and bin13.fa_assembly.RAST.CDS.443 and bin13.fa_assembly.RAST.CDS.443_mRNA and bin13.fa_assembly.RAST.CDS.138 and bin13.fa_assembly.RAST.CDS.1539 and bin13.fa_assembly.RAST.CDS.145 and bin13.fa_assembly.RAST.CDS.138_mRNA.
- H2O [cytosol] + ATP [cytosol] + Cbl [extracellular space] → ADP [cytosol] + Phosphate [cytosol] + H+ [cytosol] + Cbl [cytosol]. Cob(1)alamin transport via ABC system (periplasm) (EC 3.6.3.33), encoded by bin13.fa_assembly.RAST.CDS.1204.
- Propionate [extracellular space] + Na+ [extracellular space] ⇌ Propionate [cytosol] + Na+ [cytosol]. Na+/Propionate symporter (periplasm), encoded by bin13.fa_assembly.RAST.CDS.2000.
- H+ [extracellular space] + L-Threonine [extracellular space] → H+ [cytosol] + L-Threonine [cytosol]. THRt2, no gene assigned.
- L-Tryptophan [extracellular space] + H+ [extracellular space] → L-Tryptophan [cytosol] + H+ [cytosol]. L-tryptophan transport in via proton symport (EC 2.A.3.1.-), no gene assigned.